Citric acid cycle in Solobacterium moorei DSM 22971
Subsystem of AGORA 1.03 Solobacterium moorei DSM 22971, a genome-scale metabolic model of Solobacterium moorei DSM 22971. It holds 7 reactions and 14 genes.

- (S)-malate(2-) + NAD+ -> CO2 + NADH + pyruvate in the cytosol. malic enzyme (NAD) (EC 1.1.1.38, 1.1.1.39), encoded by g.207281.CDS.850.
- ITP(3-) + Oxaloacetate -> CO2 + IDP(3-) + Phosphoenolpyruvate in the cytosol. ITP oxaloacetate carboxy lyase adding ITP phosphoenolpyruvate forming, irreversible, encoded by g.207281.CDS.1255.
- Fumarate + Menaquinol 8 -> Menaquinone 8 + Succinate in the cytosol. fumarate reductase, encoded by unknown genes and (g.207281.CDS.258 or g.207281.CDS.772 or g.207281.CDS.2059 or g.207281.CDS.1713 or g.207281.CDS.359 or g.207281.CDS.1750 or g.207281.CDS.1215 or g.207281.CDS.2139 or g.207281.CDS.1385 or g.207281.CDS.382 or g.207281.CDS.813 or g.207281.CDS.995) and unknown genes.
- FAD + Succinate <-> FADH2 + Fumarate in the cytosol. succinate dehydrogenase (EC 1.3.5.1), encoded by g.207281.CDS.813 or g.207281.CDS.995 or g.207281.CDS.382 or g.207281.CDS.1385 or g.207281.CDS.2139 or g.207281.CDS.1215 or g.207281.CDS.359 or g.207281.CDS.2059 or g.207281.CDS.1713 or g.207281.CDS.1750 or g.207281.CDS.258 or g.207281.CDS.772.
- 2-Demethylmenaquinol 8 + Fumarate -> 2-Demethylmenaquinone 8 + Succinate in the cytosol. fumarate reductase (EC 1.3.99.1), encoded by unknown genes and (g.207281.CDS.772 or g.207281.CDS.258 or g.207281.CDS.1750 or g.207281.CDS.2059 or g.207281.CDS.1713 or g.207281.CDS.359 or g.207281.CDS.2139 or g.207281.CDS.1215 or g.207281.CDS.382 or g.207281.CDS.1385 or g.207281.CDS.995 or g.207281.CDS.813) and unknown genes.
- Ubiquinone-8 + Succinate -> Fumarate + Ubiquinol-8 in the cytosol. succinate dehydrogenase (irreversible), encoded by (g.207281.CDS.1750 or g.207281.CDS.2059 or g.207281.CDS.1713 or g.207281.CDS.359 or g.207281.CDS.772 or g.207281.CDS.258 or g.207281.CDS.995 or g.207281.CDS.813 or g.207281.CDS.1385 or g.207281.CDS.382 or g.207281.CDS.2139 or g.207281.CDS.1215) and unknown genes.
- Fumarate + Ubiquinol-8 -> Ubiquinone-8 + Succinate in the cytosol. fumarate reductase, no gene assigned.

Genes: g.207281.CDS.258, g.207281.CDS.772, g.207281.CDS.2059, g.207281.CDS.1713, g.207281.CDS.359, g.207281.CDS.1750, g.207281.CDS.1215, g.207281.CDS.2139, g.207281.CDS.1385, g.207281.CDS.382, g.207281.CDS.813, g.207281.CDS.995, g.207281.CDS.850, g.207281.CDS.1255